Organism: Saccharomyces cerevisiae
Category: Metabolic

Summary:
The biosynthesis of cardiolipin (CL) begins in the endoplasmic reticulum. Glycerone phosphate interacts with an NADPH resulting in the release of NADP and glycerol 3-phosphate. Glycerol 3-phosphate reacts with glycerol-3-phosphate O-acyltransferase resulting in the release of 1-acyl-sn-glycerol 3-phosphate (lysophosphatidic acid or LysoPA). The resulting compound reacts with an acyl-CoA via lysophosphatidate acyltransferase, resulting in the release of a phosphatidic acid (PA or 1,2-diacyl-sn-glycerol 3-phosphate). Phosphatidic acid is transported to the mitochondrial outer membrane. Once in, it gets transported into the mitochondrial inner membrane. The phosphatidic acid reacts with cytidine triphosphate through a phosphatidate cytidyltransferase resulting in the release of a CDP-diacylglycerol (CDP-DG). The resulting compound reacts with a glycerol 3-phosphate through a CDP-diacylglycerol-glycerol-3-phosphate 3-phosphatidyltransferase resulting in the release of cytidine monophosphate and phosphatidylglycerophosphate (PGP). PGP reacts with phosphatidylglycerophosphatase GEP4 resulting in the release of phosphatidylglycerol (PG). PG reacts with a CDP-DG through a cardiolipin synthase resulting in the release of CL and cytidine monophosphate. Cardiolipin remodelling begins with the removal of an acyl chain to form 1-monolysocardiolipin (1-MLCL) via the lipase Cld1p. This is followed by the enzyme Taz1p transferring an acyl chain from a phospholipid (e.g. phosphatidylcholine) to reform cardiolipin.

Reactions:
1. Hydrogen Ion + Glycerone phosphate + NADPH => NADP + Glycerol 3-phosphate
2. (2E)-Hexadecenoyl-CoA + Glycerol 3-phosphate => Coenzyme A + 1-palmitoylglycerol 3-phosphate; catalyst: Glycerol-3-phosphate O-acyltransferase (GPT2, SCT1)
3. Palmityl-CoA + 1-palmitoylglycerol 3-phosphate => Coenzyme A + PA(15:0/15:0); catalyst: oleoyl-CoA: lysophosphatidate acyltransferase (LOA1, ALE1, TGL4, SLC1, TGL5)
4. Transport: PA(15:0/15:0) [Mitochondrial Outer Membrane] => PA(15:0/15:0) [Inner Membrane]; transporter: Ups1/Mdm35p heterodimer (UPS1, MDM35)
5. Transport: PA(15:0/15:0) [Endoplasmic Reticulum] => PA(15:0/15:0) [Mitochondrial Outer Membrane]; transporter: ERMES COMPLEX (MMM1, MDM12, MDM10, MDM34)
6. Cytidine triphosphate + Hydrogen Ion + PA(15:0/15:0) => CDP-DG(15:0/15:0) + Pyrophosphate; catalyst: Phosphatidate cytidylyltransferase (CDS1, TAM41); EC 2.7.7.41
7. CDP-DG(15:0/15:0) + Glycerol 3-phosphate => Cytidine monophosphate + PGP(15:0/15:0) + Hydrogen Ion; catalyst: CDP-diacylglycerol--glycerol-3-phosphate 3-phosphatidyltransferase (PGS1); EC 2.7.8.5
8. Water + PGP(15:0/15:0) => PG(15:0/15:0) + Phosphate; catalyst: Phosphatidylglycerophosphatase GEP4, mitochondrial (GEP4); EC 3.1.3.27
9. CDP-DG(16:0/20:1(11Z)) + PG(15:0/15:0) => Cytidine monophosphate + CL(15:0/15:0/16:0/20:1(11Z)) + Hydrogen Ion; catalyst: Cardiolipin synthase (CMP-forming) (CRD1); EC 2.7.8.41
10. CL(15:0/15:0/16:0/20:1(11Z)) => CL(15:0/15:0/16:0/20:1(11Z)) (the change is not specified)
11. CL(15:0/15:0/16:0/20:1(11Z)) => 1-MLCL(0:0/15:0/15:0/16:0); catalyst: lipase Cldp1 (CENPK1137D_3078)
12. 1-MLCL(0:0/15:0/15:0/16:0) => 2-MLCL(15:0/15:0/16:0/0:0)
13. 2-MLCL(15:0/15:0/16:0/0:0) => 2-MLCL(15:0/15:0/16:0/0:0) (the change is not specified)
14. 2-MLCL(15:0/15:0/16:0/0:0) => CL(15:0/15:0/16:0/20:1(11Z)); catalyst: transacylase Taz1p (CENPK1137D_1833)

Proteins:
Glycerol-3-phosphate O-acyltransferase 2 (GPT2, P36148); Glycerol-3-phosphate O-acyltransferase 1 (SCT1, P32784); acyl-CoA:lyso-phospholipid acyltransferase (ALE1, Q08548); Probable 1-acyl-sn-glycerol-3-phosphate acyltransferase (SLC1, P33333); Lipase 4 (TGL4, P36165); Lysophosphatidic acid:oleoyl-CoA acyltransferase 1 (LOA1, Q06508); Lipase 5 (TGL5, Q12043); CDP-diacylglycerol--glycerol-3-phosphate 3-phosphatidyltransferase (PGS1, P25578); Phosphatidate cytidylyltransferase, mitochondrial (TAM41, P53230); Phosphatidylglycerophosphatase GEP4, mitochondrial (GEP4, P38812); Protein UPS1, mitochondrial (UPS1, Q05776); Mitochondrial distribution and morphology protein 34 (MDM34, P53083); Phosphatidate cytidylyltransferase (CDS1, P38221); Mitochondrial distribution and morphology protein 35 (MDM35, O60200); Maintenance of mitochondrial morphology protein 1 (MMM1, P41800); Mitochondrial distribution and morphology protein 10 (MDM10, P18409); Mitochondrial distribution and morphology protein 12 (MDM12, Q92328); Cardiolipin synthase (CMP-forming) (CRD1, Q07560); lipase Cldp1 (CENPK1137D_3078, N1P9W4); transacylase Taz1p (CENPK1137D_1833, N1NWI7)

Metabolites:
(2E)-Hexadecenoyl-CoA; 1-MLCL(0:0/15:0/15:0/16:0); 1-palmitoylglycerol 3-phosphate; 2-MLCL(15:0/15:0/16:0/0:0); CDP-DG(15:0/15:0); CDP-DG(16:0/20:1(11Z)); CL(15:0/15:0/16:0/20:1(11Z)); Coenzyme A; Cytidine monophosphate; Cytidine triphosphate; Glycerol 3-phosphate; Glycerone phosphate; Hydrogen Ion; NADP; NADPH; PA(15:0/15:0); PG(15:0/15:0); PGP(15:0/15:0); Palmityl-CoA; Phosphate; Pyrophosphate; Water

Pathway: Cardiolipin Biosynthesis CL(15:0/15:0/16:0/20:1(11Z)) (SMP0010550, PW011408)